Lactobacillus plantarum strain P26 (Tjmoutinho/Lactobacillus): Glycine, serine and threonine metabolism
Organism: Lactiplantibacillus plantarum
21 reactions and 30 genes.
The model file names no subsystems; reactions are grouped by the subsystem or pathway that their identifiers have in BiGG, VMH, KEGG or MetaCyc, so a group may be only a fragment of its pathway.

1. ATP:L-aspartate 4-phosphotransferase (rxn00337_c), EC 2.7.2.4
   ATP + L-Aspartate <-> ADP + 4-Phospho-L-aspartate  (cytosol)
   Genes: (1590_._330_._peg_._1463 or 1590_._330_._peg_._2464) or 1590_._330_._peg_._2327

2. L-Aspartate-4-semialdehyde:NADP+ oxidoreductase (phosphorylating) (rxn01643_c), EC 1.2.1.11
   NADPH + H+ + 4-Phospho-L-aspartate -> NADP + Phosphate + L-Aspartate4-semialdehyde  (cytosol)
   Genes: 1590_._330_._peg_._1607 or 1590_._330_._peg_._1607

3. L-Homoserine:NAD+ oxidoreductase (rxn01301_c), EC 1.1.1.3
   NAD + L-Homoserine <-> NADH + H+ + L-Aspartate4-semialdehyde  (cytosol)
   Genes: (1590_._330_._peg_._1380 or 1590_._330_._peg_._1579) or (1590_._330_._peg_._1380 or 1590_._330_._peg_._1579)

4. L-Homoserine:NADP+ oxidoreductase (rxn01302_c), EC 1.1.1.3
   NADP + L-Homoserine <-> NADPH + H+ + L-Aspartate4-semialdehyde  (cytosol)
   Genes: (1590_._330_._peg_._1380 or 1590_._330_._peg_._1579) or (1590_._330_._peg_._1380 or 1590_._330_._peg_._1579)

5. ATP:(R)-glycerate 3-phosphotransferase (rxn01102_c), EC 2.7.1.31
   ATP + Glycerate <-> ADP + H+ + 3-Phosphoglycerate  (cytosol)
   Genes: 1590_._330_._peg_._1648

6. 3-Phospho-D-glycerate:NAD+ 2-oxidoreductase (rxn01101_c), EC 1.1.1.95
   NAD + 3-Phosphoglycerate <-> NADH + H+ + 3-Phosphonooxypyruvate  (cytosol)
   Genes: 1590_._330_._peg_._1470 or 1590_._330_._peg_._2053 or 1590_._330_._peg_._655

7. 3-Phosphoserine:2-oxoglutarate aminotransferase (rxn02914_c), EC 2.6.1.52
   2-Oxoglutarate + phosphoserine <-> L-Glutamate + 3-Phosphonooxypyruvate  (cytosol)
   Genes: 1590_._330_._peg_._656

8. D-Glycerate:NADP+ 2-oxidoreductase (rxn01013_c), EC 1.1.1.79, 1.1.1.81
   NADP + Glycerate <-> NADPH + H+ + Hydroxypyruvate  (cytosol)
   Genes: 1590_._330_._peg_._1242 or 1590_._330_._peg_._1242

9. D-Glycerate:NAD+ 2-oxidoreductase (rxn01011_c), EC 1.1.1.26, 1.1.1.29, 1.1.1.81
   NAD + Glycerate <-> NADH + H+ + Hydroxypyruvate  (cytosol)
   Genes: 1590_._330_._peg_._1242 or 1590_._330_._peg_._1242 or 1590_._330_._peg_._1242

10. ATP:L-homoserine O-phosphotransferase (rxn01300_c), EC 2.7.1.39
   ATP + L-Homoserine <-> ADP + H+ + O-Phospho-L-homoserine  (cytosol)
   Genes: 1590_._330_._peg_._1379

11. O-phospho-L-homoserine phosphate-lyase (adding water;L-threonine-forming) (rxn01069_c), EC 4.2.3.1, 4.2.99.2
   H2O + O-Phospho-L-homoserine -> Phosphate + L-Threonine  (cytosol)
   Genes: 1590_._330_._peg_._2080

12. L-Arginine:glycine amidinotransferase (rxn00404_c), EC 2.1.4.1
   Glycine + L-Arginine <-> Ornithine + Glycocyamine  (cytosol)
   Genes: 1590_._330_._peg_._1055 or 1590_._330_._peg_._1633

13. rxn12191 (rxn12191_c), EC 1.1.1.-, 1.1.1.1
   NADP + Choline <-> NADPH + H+ + Betaine aldehyde  (cytosol)
   Genes: 1590_._330_._peg_._1907 or 1590_._330_._peg_._2521 or 1590_._330_._peg_._2535 or 1590_._330_._peg_._267 or 1590_._330_._peg_._463

14. choline dehydrogenase (rxn10770_c), EC 1.1.1.1
   NAD + Choline <-> NADH + H+ + Betaine aldehyde  (cytosol)
   Genes: 1590_._330_._peg_._1907 or 1590_._330_._peg_._2521 or 1590_._330_._peg_._2535 or 1590_._330_._peg_._267 or 1590_._330_._peg_._463

15. L-cystathionine cysteine-lyase (deaminating; 2-oxobutanoate-forming) (rxn00742_c), EC 4.4.1.1
   H2O + Cystathionine -> NH3 + L-Cysteine + 2-Oxobutyrate  (cytosol)
   Genes: 1590_._330_._peg_._692

16. L-serine hydro-lyase (adding hydrogen sulfide, L-cysteine-forming) (rxn05909_c), EC 4.2.1.22
   L-Serine + H+ + H2S <-> H2O + L-Cysteine  (cytosol)
   Genes: 1590_._330_._peg_._693

17. D-serine ammonia-lyase (rxn00166_c), EC 4.3.1.18
   D-Serine -> NH3 + Pyruvate  (cytosol)
   Genes: 1590_._330_._peg_._2065

18. L-serine ammonia-lyase (rxn00165_c), EC 4.2.1.13, 4.3.1.17, 4.3.1.19
   L-Serine -> NH3 + Pyruvate  (cytosol)
   Genes: 1590_._330_._peg_._2305 and 1590_._330_._peg_._2306

19. 5,10-Methylenetetrahydrofolate:glycine hydroxymethyltransferase (rxn00692_c), EC 2.1.2.1
   H2O + Glycine + 5-10-Methylenetetrahydrofolate <-> L-Serine + Tetrahydrofolate  (cytosol)
   Genes: 1590_._330_._peg_._2167

20. L-serine hydro-lyase [adding 1-C-(indol-3-yl)glycerol 3-phosphate; L-tryptophan and glyceraldehyde-3-phosphate-forming] (rxn01964_c), EC 4.2.1.20
   L-Serine + Indoleglycerol phosphate -> H2O + L-Tryptophan + Glyceraldehyde3-phosphate  (cytosol)
   Genes: 1590_._330_._peg_._262 and 1590_._330_._peg_._263

21. S-aminomethyldihydrolipoylprotein:(6S)-tetrahydrofolate aminomethyltransferase (ammonia-forming) (rxn06600_c), EC 2.1.2.10
   Tetrahydrofolate + S-Aminomethyldihydrolipoylprotein -> NH3 + 5-10-Methylenetetrahydrofolate + Dihydrolipolprotein  (cytosol)
   Genes: 1590_._330_._peg_._2116